Arginine and proline metabolism in Gardnerella vaginalis
Subsystem of 2702.148 (emmamglass/bacterialvaginosis_interactions), a genome-scale metabolic model of Gardnerella vaginalis. It holds 13 reactions and 10 genes.
The model file names no subsystems; reactions are grouped by the subsystem or pathway that their identifiers have in BiGG, VMH, KEGG or MetaCyc, so a group may be only a fragment of its pathway.
Identifiers like gva:HMPREF0424_0647 are KEGG genes, often of other species, which seem to stand in for this genome's matching genes.

- trans-4-Hydroxy-L-proline + NAD ⇌ NADH + 3-Hydroxy-L-1-pyrroline-5-carboxylate + 2 H+ in the cytosol. HPROa (EC 1.5.1.2), encoded by gva:HMPREF0424_0647.
- NADP + trans-4-Hydroxy-L-proline ⇌ NADPH + 2 H+ + 3-Hydroxy-L-1-pyrroline-5-carboxylate in the cytosol. L-hydroxyproline dehydrogenase (NADP) (EC 1.5.1.2), encoded by gva:HMPREF0424_0647.
- 4-Guanidinobutanamide + H2O → 4-Guanidinobutanoate + NH3 in the cytosol. 4-Guanidinobutanamide amidohydrolase (EC 3.5.1.4), encoded by lagg:B0E33_10030 or vei:Veis_0353.
- gamma-L-Glutamylputrescine + H2O + O2 → gamma-glutamyl-gamma-butyraldehyde + H2O2 + NH3 in the cytosol. rxn05124 (EC 1.4.3.-, 1.4.3.M3), encoded by bac:BamMC406_5161.
- (2S,4R)-2-amino-4-hydroxypentanedioate + 2-Oxoglutarate ⇌ (2R)-2-hydroxy-4-oxopentanedioate + L-Glutamate in the cytosol. L-erythro-4-Hydroxyglutamate:2-oxoglutarate aminotransferase (EC 2.6.1.1, 2.6.1.23), encoded by gva:HMPREF0424_1220.
- ATP + L-Glutamate ⇌ ADP + L-Glutamyl 5-phosphate in the cytosol. ATP-L-glutamate 5-phosphotransferase (EC 2.7.2.11), encoded by gva:HMPREF0424_1221.
- L-Glutamyl 5-phosphate + NADPH + H+ → L-Glutamate5-semialdehyde + NADP + Phosphate in the cytosol. Glutamate-5-Semialdehyde Dehydrogenase, Glyoxysome (EC 1.2.1.41), encoded by gva:HMPREF0424_1018.
- 2-Oxoglutarate + Ornithine ⇌ L-Glutamate + L-Glutamate5-semialdehyde in the cytosol. L-Ornithine:2-oxo-acid aminotransferase (EC 2.6.1.13), no gene assigned.
- Acetyl-CoA + Putrescine → N-Acetylputrescine + CoA + H+ in the cytosol. Acetyl-Coa:Putrescine N-Acetyltransferase (EC 2.3.1.57), encoded by vmi:AL543_00640.
- Ornithine → L-Proline + NH3 in the cytosol. L-Ornithine Ammonia-Lyase (Cyclizing; L-Proline-Forming) (EC 4.3.1.12), encoded by car:cauri_1343.
- L-Proline + NADP ⇌ 1-Pyrroline-5-carboxylate + NADPH + 2 H+ in the cytosol. 1-pyrroline-5-carboxylate reductase (EC 1.5.1.2), encoded by gva:HMPREF0424_0647.
- NAD + L-Proline ⇌ NADH + 2 H+ + 1-Pyrroline-5-carboxylate in the cytosol. 1-pyrroline-5-carboxylate reductase (EC 1.5.1.2), encoded by gva:HMPREF0424_0647.
- L-Proline → D-Proline in the cytosol. Proline Racemase (EC 5.1.1.4), encoded by hdi:HDIA_0807.

Genes: gva:HMPREF0424_0647, gva:HMPREF0424_1018, lagg:B0E33_10030, vei:Veis_0353, bac:BamMC406_5161, gva:HMPREF0424_1220, vmi:AL543_00640, gva:HMPREF0424_1221, car:cauri_1343, hdi:HDIA_0807